Fatty acid elongation in Chlamydia trachomatis L2b/CV204
Subsystem of Path2Models BMID000000142312, a genome-scale metabolic model of Chlamydia trachomatis L2b/CV204. It holds 1 reaction.
The model assigns no subsystems; reactions are grouped by the KEGG pathway of their KEGG reaction, so a group may be only a fragment of its pathway. Arrows are two-way because the pipeline did not curate directions.

- H2O + palmitoyl-CoA ⇌ H(+) + palmitate + CoA in the intracellular. Palmitoyl-CoA hydrolase (EC 3.1.2.2, 3.1.2.22), no gene assigned.